One subsystem of Bifidobacterium longum infantis ATCC 15697 (SysBioengLab/iLR578), a genome-scale metabolic model of Bifidobacterium longum subsp. infantis: 12 reactions and 10 genes.

1. adenylsuccinate lyase, EC 4.3.2.2
   N6-(1,2-Dicarboxyethyl)-AMP <=> AMP + Fumarate  (cytosol)
   Genes: Blon_0681
   KEGG R01083

2. adenylosuccinate lyase, EC 4.3.2.2
   (S)-2-[5-Amino-1-(5-phospho-D-ribosyl)imidazole-4-carboxamido]succinate <=> 5-Amino-1-(5-Phospho-D-ribosyl)imidazole-4-carboxamide + Fumarate  (cytosol)
   Genes: Blon_0681
   KEGG R04559

3. Phosphoribosylaminoimidazolecarboxamide Formyltransferase, EC 2.1.2.3
   10-Formyltetrahydrofolate + 5-Amino-1-(5-Phospho-D-ribosyl)imidazole-4-carboxamide <=> 5-Formamido-1-(5-phospho-D-ribosyl)imidazole-4-carboxamide + 5,6,7,8-Tetrahydrofolate  (cytosol)
   Genes: Blon_1164
   KEGG R04560

4. IMP Cyclohydrolase, EC 2.1.2.3, 3.5.4.10
   H2O + IMP <=> 5-Formamido-1-(5-phospho-D-ribosyl)imidazole-4-carboxamide  (cytosol)
   Genes: Blon_1164
   KEGG R01127

5. Glutamine Phosphoribosyldiphosphate Amidotransferase, EC 2.4.2.14
   L-glutamine + H2O + 5-Phospho-alpha-D-ribose 1-diphosphate => L-glutamate(1-) + Diphosphate + 5-Phospho-beta-D-ribosylamine  (cytosol)
   Genes: Blon_1958
   KEGG R01072

6. phosphoribosylglycinamide synthetase, EC 6.3.4.13
   ATP + Glycine + 5-Phospho-beta-D-ribosylamine => ADP + N1-(5-Phospho-D-ribosyl)glycinamide + H+ + phosphate  (cytosol)
   Genes: Blon_1960

7. phosphoribosylglycinamide formyltransferase, irreversible, EC 2.1.2.2
   10-Formyltetrahydrofolate + N1-(5-Phospho-D-ribosyl)glycinamide => N2-Formyl-N1-(5-phospho-D-ribosyl)glycinamide + H+ + 5,6,7,8-Tetrahydrofolate  (cytosol)
   Genes: Blon_1938

8. Phosphoribosylformylglycinamidine Synthase, EC 6.3.5.3
   ATP + N2-Formyl-N1-(5-phospho-D-ribosyl)glycinamide + L-glutamine + H2O => ADP + 2-(Formamido)-N1-(5-phospho-D-ribosyl)acetamidine + L-glutamate(1-) + H+ + phosphate  (cytosol)
   Genes: Blon_1941

9. phosphoribosylaminoimidazole synthase, EC 6.3.3.1
   ATP + 2-(Formamido)-N1-(5-phospho-D-ribosyl)acetamidine => ADP + 5-amino-1-(5-phospho-D-ribosyl)imidazole + 2 H+ + phosphate  (cytosol)
   Genes: Blon_1959

10. Phosphoribosylaminoimidazole carboxylase, EC 4.1.1.21
   5-amino-1-(5-phospho-D-ribosyl)imidazole + ATP + Bicarbonate => 5-amino-1-(5-phospho-D-ribosyl)imidazole-4-carboxylate + ADP + H+ + phosphate  (cytosol)
   Genes: Blon_1980 and Blon_1981

11. phosphoribosylaminoimidazolesuccinocarboxamide synthase, EC 6.3.2.6
   5-amino-1-(5-phospho-D-ribosyl)imidazole-4-carboxylate + L-aspartate(1-) + ATP => (S)-2-[5-Amino-1-(5-phospho-D-ribosyl)imidazole-4-carboxamido]succinate + ADP + H+ + phosphate  (cytosol)
   Genes: Blon_1940
   KEGG R04591

12. GAR transformylase-T, EC 2.1.2.-
   ATP + Formate + N1-(5-Phospho-D-ribosyl)glycinamide => ADP + N2-Formyl-N1-(5-phospho-D-ribosyl)glycinamide + H+ + phosphate  (cytosol)
   Genes: Blon_1938
   KEGG R06974

Genes: Blon_0681, Blon_1164, Blon_1980, Blon_1981, Blon_1938, Blon_1958, Blon_1960, Blon_1959, Blon_1940, Blon_1941

Subsystem: Purine synthesis